Valine, leucine and isoleucine biosynthesis - Burkholderia thailandensis 2002721723
KEGG pathway btq00290
Organism: Burkholderia thailandensis 2002721723 (Prokaryotes > Bacteria > Betaproteobacteria > Burkholderia)
The steps and any description are KEGG's general ones. This genome's genes are matched to them by orthology.
Class: Metabolism > Amino acid metabolism

Valine/isoleucine biosynthesis, pyruvate => valine / 2-oxobutanoate => isoleucine (module M00019, complete in this genome)
1) Pyruvate => (S)-2-Acetolactate. (S)-2-Acetolactate + CO2 <=> 2 Pyruvate (R00226, EC 2.2.1.6). Catalysed by acetolactate synthase I/II/III large subunit: BTQ_3789, ilvB (BTQ_1069), BTQ_5271, BTQ_3190, BTQ_4782; acetolactate synthase I/III small subunit: ilvN (BTQ_1070).
2) (S)-2-Acetolactate <=> 3-Hydroxy-3-methyl-2-oxobutanoic acid (R05071, EC 1.1.1.86). Catalysed by ketol-acid reductoisomerase: ilvC (BTQ_1071), BTQ_5374.
3) 3-Hydroxy-3-methyl-2-oxobutanoic acid <=> (R)-2,3-Dihydroxy-3-methylbutanoate. (R)-2,3-Dihydroxy-3-methylbutanoate + NADP+ <=> 3-Hydroxy-3-methyl-2-oxobutanoic acid + NADPH + H+ (R04440, EC 1.1.1.86). Catalysed by ketol-acid reductoisomerase: ilvC, BTQ_5374.
Alternative to steps 2-3: (S)-2-Acetolactate => (R)-2,3-Dihydroxy-3-methylbutanoate. (R)-2,3-Dihydroxy-3-methylbutanoate + NADP+ <=> (S)-2-Acetolactate + NADPH + H+ (R04439, EC 1.1.1.86). Catalysed by ketol-acid reductoisomerase: ilvC, BTQ_5374.
4) (R)-2,3-Dihydroxy-3-methylbutanoate => 3-Methyl-2-oxobutanoic acid. (R)-2,3-Dihydroxy-3-methylbutanoate <=> 3-Methyl-2-oxobutanoic acid + H2O (R04441, EC 4.2.1.9). Catalysed by dihydroxy-acid dehydratase: ilvD (BTQ_845).
5) 3-Methyl-2-oxobutanoic acid => L-Valine. L-Valine + 2-Oxoglutarate <=> 3-Methyl-2-oxobutanoic acid + L-Glutamate (R01214, EC 2.6.1.42). Catalysed by branched-chain amino acid aminotransferase: ilvE (BTQ_678), ilvE (BTQ_3861).
6) New starting compound: 2-Oxobutanoate => (S)-2-Aceto-2-hydroxybutanoate. Pyruvate + 2-Oxobutanoate <=> (S)-2-Aceto-2-hydroxybutanoate + CO2 (R08648, EC 2.2.1.6). Catalysed by acetolactate synthase I/II/III large subunit: BTQ_3789, ilvB, BTQ_5271, BTQ_3190, BTQ_4782; acetolactate synthase I/III small subunit: ilvN.
7) (S)-2-Aceto-2-hydroxybutanoate <=> (R)-3-Hydroxy-3-methyl-2-oxopentanoate (R05069, EC 1.1.1.86). Catalysed by ketol-acid reductoisomerase: ilvC, BTQ_5374.
8) (R)-3-Hydroxy-3-methyl-2-oxopentanoate <=> (R)-2,3-Dihydroxy-3-methylpentanoate. (R)-2,3-Dihydroxy-3-methylpentanoate + NADP+ <=> (R)-3-Hydroxy-3-methyl-2-oxopentanoate + NADPH + H+ (R05068, EC 1.1.1.86). Catalysed by ketol-acid reductoisomerase: ilvC, BTQ_5374.
9) (R)-2,3-Dihydroxy-3-methylpentanoate => (S)-3-Methyl-2-oxopentanoic acid. (R)-2,3-Dihydroxy-3-methylpentanoate <=> (S)-3-Methyl-2-oxopentanoic acid + H2O (R05070, EC 4.2.1.9). Catalysed by dihydroxy-acid dehydratase: ilvD.
10) (S)-3-Methyl-2-oxopentanoic acid => L-Isoleucine. L-Isoleucine + 2-Oxoglutarate <=> (S)-3-Methyl-2-oxopentanoic acid + L-Glutamate (R02199, EC 2.6.1.42). Catalysed by branched-chain amino acid aminotransferase: ilvE.

Leucine biosynthesis, 2-oxoisovalerate => 2-oxoisocaproate (module M00432, complete in this genome)
1) 3-Methyl-2-oxobutanoic acid + Acetyl-CoA => alpha-Isopropylmalate. alpha-Isopropylmalate + CoA <=> Acetyl-CoA + 3-Methyl-2-oxobutanoic acid + H2O (R01213, EC 2.3.3.13). Catalysed by 2-isopropylmalate synthase: leuA (BTQ_481), leuA (BTQ_1074).
2) alpha-Isopropylmalate <=> (2R,3S)-3-Isopropylmalate. alpha-Isopropylmalate <=> 2-Isopropylmaleate + H2O (R03968, EC 4.2.1.33). Catalysed by 3-isopropylmalate/(R)-2-methylmalate dehydratase large subunit: leuC (BTQ_3963); 3-isopropylmalate/(R)-2-methylmalate dehydratase small subunit: leuD (BTQ_3965). Then: (2R,3S)-3-Isopropylmalate <=> 2-Isopropylmaleate + H2O (R04001, EC 4.2.1.33). Catalysed by 3-isopropylmalate/(R)-2-methylmalate dehydratase large subunit: leuC; 3-isopropylmalate/(R)-2-methylmalate dehydratase small subunit: leuD.
3) (2R,3S)-3-Isopropylmalate => 4-Methyl-2-oxopentanoate. (2R,3S)-3-Isopropylmalate + NAD+ <=> (2S)-2-Isopropyl-3-oxosuccinate + NADH + H+ (R04426, EC 1.1.1.85). Catalysed by 3-isopropylmalate dehydrogenase: leuB (BTQ_3966). Then: 4-Methyl-2-oxopentanoate + CO2 <=> (2S)-2-Isopropyl-3-oxosuccinate (R01652). Non-enzymatic.

Isoleucine biosynthesis, pyruvate => 2-oxobutanoate (module M00535, partly present)
1) Pyruvate => (R)-2-Methylmalate. Reaction R07399. No gene is listed for this step.
2) (R)-2-Methylmalate => 2-Methylmaleate. (R)-2-Methylmalate <=> 2-Methylmaleate + H2O (R03896, EC 4.2.1.35). Catalysed by 3-isopropylmalate/(R)-2-methylmalate dehydratase large subunit: leuC; 3-isopropylmalate/(R)-2-methylmalate dehydratase small subunit: leuD.
3) 2-Methylmaleate => D-erythro-3-Methylmalate. 2-Methylmaleate + H2O <=> D-erythro-3-Methylmalate (R03898, EC 4.2.1.35). Catalysed by 3-isopropylmalate/(R)-2-methylmalate dehydratase large subunit: leuC; 3-isopropylmalate/(R)-2-methylmalate dehydratase small subunit: leuD.
4) D-erythro-3-Methylmalate => 2-Oxobutanoate. 2-Oxobutanoate + CO2 + NADH + H+ <=> D-erythro-3-Methylmalate + NAD+ (R00994, EC 1.1.1.85). Catalysed by 3-isopropylmalate dehydrogenase: leuB.

Further reactions
L-Threonine => 2-Oxobutanoate. L-Threonine <=> 2-Oxobutanoate + Ammonia (R00996, EC 4.3.1.19). Catalysed by threonine dehydratase: psdht (BTQ_1826), ilvA (BTQ_4429), ilvA (BTQ_571).
3-Methyl-2-oxobutanoic acid <=> L-Valine. L-Valine + Pyruvate <=> 3-Methyl-2-oxobutanoic acid + L-Alanine (R01215, EC 2.6.1.66). Catalysed by alanine-synthesizing transaminase: BTQ_1721.
L-Leucine <=> 4-Methyl-2-oxopentanoate. L-Leucine + 2-Oxoglutarate <=> 4-Methyl-2-oxopentanoate + L-Glutamate (R01090, EC 2.6.1.42). Catalysed by branched-chain amino acid aminotransferase: ilvE.

Modules complete in this genome
Valine/isoleucine biosynthesis, pyruvate => valine / 2-oxobutanoate => isoleucine (M00019)
Isoleucine biosynthesis, threonine => 2-oxobutanoate => isoleucine (M00570)
Leucine biosynthesis, 2-oxoisovalerate => 2-oxoisocaproate (M00432)
